Vitamin B6 metabolism in Actinobacillus pleuropneumoniae serovar 4 str M62
Subsystem of AGORA2 Actinobacillus pleuropneumoniae serovar 4 str M62, a genome-scale metabolic model of Actinobacillus pleuropneumoniae serovar 4 str M62, version 2.01. It holds 11 reactions and 16 genes.

reaction | equation | compartment | EC | gene rule | PMID
E4PD: Erythrose 4-phosphate dehydrogenase | D-Erythrose 4-phosphate + H2O + NAD+ <-> 4-Phospho-D-erythronate + 2 H+ + NADH | cytosol | 1.2.1.72 | 754255.3.468.peg | -
PLPS: Pyridoxine biosynthesis glutamine amidotransferase | Glyceraldehyde 3-phosphate + L-glutamine + D-ribulose 5-phosphate(2-) -> L-glutamate + 3 H2O + H+ + phosphate + Pyridoxal 5-phosphate | cytosol | 2.4.2.- | APPSER4_RS02820 or APPSER4_RS02815 | -
OHPBAT: O-Phospho-4-hydroxy-L-threonine:2-oxoglutarate aminotransferase | L-glutamate + 2-Oxo-3-hydroxy-4-phosphobutanoate <-> 2-Oxoglutarate + O-Phospho-4-hydroxy-L-threonine | cytosol | 2.6.1.52 | 754255.3.708.peg | -
4HTHRS: 4-Hydroxy-L-threonine synthase | H2O + O-Phospho-4-hydroxy-L-threonine -> 4-Hydroxy-L-threonine + phosphate | cytosol | 4.2.3.1 | APPSER4_RS07520 or WP_005603522.1 or APPSER4_RS01425 or WP_005605400.1 | -
PYDXPP: Pyridoxal 5-Phosphate Phosphatase | H2O + Pyridoxal 5-phosphate -> phosphate + Pyridoxal | cytosol | 3.1.3.74 | 754255.3.498_16.peg | -
PYDXK: Pyridoxal Kinase | ATP + Pyridoxal -> ADP + H+ + Pyridoxal 5-phosphate | cytosol | 2.7.1.35 | 754255.3.1521_11.peg | -
PYDAMK: Pyridoxamine Kinase | ATP + Pyridoxamine -> ADP + H+ + Pyridoxamine 5-phosphate | cytosol | 2.7.1.35 | APPSER4_RS07445 or (APPSER4_RS01320 or WP_005603495.1) | -
PYAM5POr: Pyridoxamine 5-Phosphate Oxidase | H2O + O2 + Pyridoxamine 5-phosphate -> Hydrogen peroxide + Ammonium + Pyridoxal 5-phosphate | cytosol | 1.4.3.5 | WP_005606117.1 or APPSER4_RS10045 | -
PYDXNK: Pyridoxine Kinase | ATP + Pyridoxine -> ADP + H+ + Pyridoxine 5-phosphate | cytosol | 2.7.1.35 | APPSER4_RS07445 or (WP_005603495.1 or APPSER4_RS01320) | -
PDX5PO: Pyridoxine 5-Phosphate Oxidase | O2 + Pyridoxine 5-phosphate -> Hydrogen peroxide + Pyridoxal 5-phosphate | cytosol | 1.4.3.5 | 754255.3.2035.peg | -
PDX5PO2: pyridoxine 5-phosphate oxidase (anaerboic | NAD+ + Pyridoxine 5-phosphate -> H+ + NADH + Pyridoxal 5-phosphate | cytosol | 1.4.3.5 | - | -